Pathway: Tyrosine metabolism - Pseudomonas sp. MPC6
KEGG pathway psmp00350
Organism: Pseudomonas sp. MPC6
Projected from a reference pathway through KEGG orthologs, so not all of it need apply to this organism.
Only part of this genome's gene assignments is listed here.
Class: Metabolism > Amino acid metabolism

[Reactions]
4-Maleylacetoacetate <=> 4-Fumarylacetoacetate (R03181, EC 5.2.1.2). Catalysed by maleylacetoacetate isomerase: maiA (ELQ88_29390).
